A KEGG organism pathway
Organism: Calothrix sp. PCC 7507 (Prokaryotes > Bacteria > Cyanobacteriota > Calothrix)
Projected from a reference pathway through KEGG orthologs, so not all of it need apply to this organism.

Reactions:
* gamma-L-Glutamyl-L-cysteine => Glutathione. ATP + gamma-L-Glutamyl-L-cysteine + Glycine <=> ADP + Orthophosphate + Glutathione (R00497, EC 6.3.2.3). Catalysed by glutathione synthase: Cal7507_1680.
* 5-Oxoproline => L-Glutamate. ATP + 5-Oxoproline + 2 H2O <=> ADP + Orthophosphate + L-Glutamate (R00251, EC 3.5.2.9). Catalysed by 5-oxoprolinase (ATP-hydrolysing): Cal7507_0233.
* NADPH + Glutathione disulfide => NADP+ + Glutathione. 2 Glutathione + NADP+ <=> Glutathione disulfide + NADPH + H+ (R00115, EC 1.8.1.7). Catalysed by glutathione reductase (NADPH): Cal7507_6164.
* Glutathione => Cys-Gly + L-Glutamate. Glutathione + H2O <=> Cys-Gly + L-Glutamate (R00494, EC 3.4.19.13). Catalysed by gamma-glutamyltranspeptidase / glutathione hydrolase: Cal7507_3414.
* Cys-Gly => Glycine + L-Cysteine. Cys-Gly + H2O <=> L-Cysteine + Glycine (R00899, EC 3.4.11.1, 3.4.11.2). Catalysed by leucyl aminopeptidase: Cal7507_3258; aminopeptidase N: Cal7507_3743.
* Glutathione + L-Amino acid => (5-L-Glutamyl)-L-amino acid + Cys-Gly. Glutathione + L-Amino acid <=> Cys-Gly + (5-L-Glutamyl)-L-amino acid (R01262, EC 2.3.2.2). Catalysed by gamma-glutamyltranspeptidase / glutathione hydrolase: Cal7507_3414.
* RX + Glutathione => R-S-Glutathione. RX + Glutathione <=> Halide + R-S-Glutathione (R03522, EC 2.5.1.18). Catalysed by glutathione S-transferase: Cal7507_0194, Cal7507_0228, Cal7507_1044, Cal7507_1426, Cal7507_1718, Cal7507_2982, Cal7507_4477, Cal7507_5695, Cal7507_5854.
* R-S-Glutathione => R-S-Cysteinylglycine + L-Glutamate. R-S-Glutathione + H2O <=> R-S-Cysteinylglycine + L-Glutamate (R03916, EC 2.3.2.2). Catalysed by gamma-glutamyltranspeptidase / glutathione hydrolase: Cal7507_3414.
* R-S-Cysteinylglycine => S-Substituted L-cysteine + Glycine. R-S-Cysteinylglycine + H2O <=> S-Substituted L-cysteine + Glycine (R04951, EC 3.4.11.1, 3.4.11.2). Catalysed by leucyl aminopeptidase: Cal7507_3258; aminopeptidase N: Cal7507_3743.
* NADP+ => NADPH. Isocitrate + NADP+ <=> 2-Oxoglutarate + CO2 + NADPH + H+ (R00267, EC 1.1.1.42). Catalysed by isocitrate dehydrogenase: Cal7507_6116.
* NADP+ => NADPH. 6-Phospho-D-gluconate + NADP+ <=> D-Ribulose 5-phosphate + CO2 + NADPH + H+ (R01528, EC 1.1.1.44). Catalysed by 6-phosphogluconate dehydrogenase: Cal7507_4692.
* NADP+ => NADPH. beta-D-Glucose 6-phosphate + NADP+ <=> D-Glucono-1,5-lactone 6-phosphate + NADPH + H+ (R02736, EC 1.1.1.363, 1.1.1.49). Catalysed by glucose-6-phosphate 1-dehydrogenase: Cal7507_4560.

Name of this pathway: Glutathione metabolism - Calothrix sp. PCC 7507
KEGG pathway calo00480
Class: Metabolism > Metabolism of other amino acids
